Pathway: Propanoate metabolism - Bacillus sp. SB49
KEGG pathway basb00640
Organism: Bacillus sp. SB49 (Prokaryotes > Bacteria > Bacilli > Bacillus)
Projected from a reference pathway through KEGG orthologs, so not all of it need apply to this organism.
Class: Metabolism > Carbohydrate metabolism

Propanoyl-CoA metabolism, propanoyl-CoA => succinyl-CoA (module M00741, partly present):
Step 1: Propanoyl-CoA => (S)-Methylmalonyl-CoA. ATP + Propanoyl-CoA + HCO3- <=> ADP + Orthophosphate + (S)-Methylmalonyl-CoA (R01859, EC 6.4.1.3). Catalysed by propionyl-CoA carboxylase beta subunit: M662_02570, M662_11505.
Step 2: (S)-Methylmalonyl-CoA <=> (R)-Methylmalonyl-CoA. (R)-Methylmalonyl-CoA <=> (S)-Methylmalonyl-CoA (R02765, EC 5.1.99.1). Catalysed by methylmalonyl-CoA/ethylmalonyl-CoA epimerase: M662_01335.
Step 3: (R)-Methylmalonyl-CoA <=> Succinyl-CoA (R00833, EC 5.4.99.2). Catalysed by methylmalonyl-CoA mutase, N-terminal domain: M662_11515; methylmalonyl-CoA mutase, C-terminal domain: mce (M662_11510).

Further reactions:
  Propanoyl-CoA <=> Propenoyl-CoA. Electron-transferring flavoprotein + Propanoyl-CoA <=> Reduced electron-transferring flavoprotein + Propenoyl-CoA (R04432, EC 1.3.8.1). Catalysed by butyryl-CoA dehydrogenase: M662_17445.
  3-Oxopropanoate => Acetyl-CoA. 3-Oxopropanoate + CoA + NAD+ <=> Acetyl-CoA + CO2 + NADH + H+ (R00705, EC 1.2.1.18, 1.2.1.27). Catalysed by malonate-semialdehyde dehydrogenase (acetylating) / methylmalonate-semialdehyde dehydrogenase: M662_06175.
  3-Oxopropanoate => Acetyl-CoA. 3-Oxopropanoate + CoA + NADP+ <=> Acetyl-CoA + CO2 + NADPH + H+ (R00706, EC 1.2.1.18). Catalysed by malonate-semialdehyde dehydrogenase (acetylating) / methylmalonate-semialdehyde dehydrogenase: M662_06175.
  Oxaloacetate + Propanoyl-CoA <=> 2-Methylcitrate. 2-Methylcitrate + CoA <=> Propanoyl-CoA + Oxaloacetate + H2O (R00931, EC 2.3.3.5). Catalysed by 2-methylcitrate synthase: citZ (M662_13175).
  2-Methylcitrate => (Z)-But-2-ene-1,2,3-tricarboxylate. 2-Methylcitrate <=> (Z)-But-2-ene-1,2,3-tricarboxylate + H2O (R04424, EC 4.2.1.79). Catalysed by 2-methylcitrate dehydratase: M662_02590.
  (Z)-But-2-ene-1,2,3-tricarboxylate <=> (2S,3R)-3-Hydroxybutane-1,2,3-tricarboxylate. (2S,3R)-3-Hydroxybutane-1,2,3-tricarboxylate <=> (Z)-But-2-ene-1,2,3-tricarboxylate + H2O (R04425, EC 4.2.1.99). Catalysed by aconitate hydratase A / 2-methylisocitrate dehydratase: acnA (M662_09715), M662_18060.
  (2S,3R)-3-Hydroxybutane-1,2,3-tricarboxylate <=> Succinate. (2S,3R)-3-Hydroxybutane-1,2,3-tricarboxylate <=> Pyruvate + Succinate (R00409, EC 4.1.3.30). Catalysed by isocitrate/methylisocitrate lyase: aceA (M662_14105); methylisocitrate lyase: prpB (M662_02585).
  Propanoyl-CoA <=> Propionyladenylate. Propionyladenylate + CoA <=> AMP + Propanoyl-CoA (R00926, EC 6.2.1.1). Catalysed by acetyl-CoA synthetase: acsA (M662_00345), M662_04395, M662_09835.
  Propionyladenylate <=> Propanoate. ATP + Propanoate <=> Diphosphate + Propionyladenylate (R01354, EC 6.2.1.1). Catalysed by acetyl-CoA synthetase: acsA, M662_04395, M662_09835.
  Propanoyl phosphate <=> Propanoyl-CoA. Propanoyl-CoA + Orthophosphate <=> Propanoyl phosphate + CoA (R00921, EC 2.3.1.8). Catalysed by phosphate acetyltransferase: pta (M662_17550).
  Thiamin diphosphate + 2-Oxobutanoate => 2-(alpha-Hydroxypropyl)thiamine diphosphate. 2-Oxobutanoate + Thiamin diphosphate <=> 2-(alpha-Hydroxypropyl)thiamine diphosphate + CO2 (R10996, EC 1.2.4.4). Catalysed by 2-oxoisovalerate dehydrogenase E1 component subunit alpha: M662_11550; 2-oxoisovalerate dehydrogenase E1 component subunit beta: M662_11545.
  2-(alpha-Hydroxypropyl)thiamine diphosphate + Enzyme N6-(lipoyl)lysine <=> Enzyme N6-(S-propyldihydrolipoyl)lysine + Thiamin diphosphate (R10997, EC 1.2.4.4). Catalysed by 2-oxoisovalerate dehydrogenase E1 component subunit alpha: M662_11550; 2-oxoisovalerate dehydrogenase E1 component subunit beta: M662_11545.
  Enzyme N6-(S-propyldihydrolipoyl)lysine => Enzyme N6-(dihydrolipoyl)lysine + Propanoyl-CoA. Propanoyl-CoA + Enzyme N6-(dihydrolipoyl)lysine <=> CoA + Enzyme N6-(S-propyldihydrolipoyl)lysine (R10998, EC 2.3.1.168). Catalysed by 2-oxoisovalerate dehydrogenase E2 component (dihydrolipoyl transacylase): M662_11540.
  Enzyme N6-(dihydrolipoyl)lysine => Enzyme N6-(lipoyl)lysine. Enzyme N6-(dihydrolipoyl)lysine + NAD+ <=> Enzyme N6-(lipoyl)lysine + NADH + H+ (R07618, EC 1.8.1.4). Catalysed by dihydrolipoyl dehydrogenase: lpdA (M662_08370), lpdA (M662_11555).
  Propanoate <=> Propanoyl phosphate. ATP + Propanoate <=> ADP + Propanoyl phosphate (R01353, EC 2.7.2.1). Catalysed by acetate kinase: M662_13305.
  Propenoyl-CoA => Propanoyl-CoA. Propanoyl-CoA + NADP+ <=> Propenoyl-CoA + NADPH + H+ (R00919, EC 1.3.1.-). Catalysed by acrylyl-CoA reductase (NADPH): M662_04205.
  beta-Alanine <=> 3-Oxopropanoate. beta-Alanine + 2-Oxoglutarate <=> 3-Oxopropanoate + L-Glutamate (R00908, EC 2.6.1.19). Catalysed by 4-aminobutyrate aminotransferase: M662_16450; 4-aminobutyrate aminotransferase / (S)-3-amino-2-methylpropionate transaminase / 5-aminovalerate transaminase: gabT (M662_03595).
  Acetyl-CoA => Malonyl-CoA. ATP + Acetyl-CoA + HCO3- <=> ADP + Orthophosphate + Malonyl-CoA (R00742, EC 6.4.1.2). Catalysed by acetyl-CoA carboxylase, biotin carboxylase subunit: M662_09810, accC (M662_11670); acetyl-CoA carboxylase carboxyl transferase subunit alpha: accA (M662_13200); acetyl-CoA carboxylase carboxyl transferase subunit beta: M662_13205; acetyl-CoA carboxylase biotin carboxyl carrier protein: M662_09815, accB (M662_11675).
  (S)-Methylmalonate semialdehyde => Propanoyl-CoA. (S)-Methylmalonate semialdehyde + CoA + NAD+ <=> Propanoyl-CoA + CO2 + NADH + H+ (R00935, EC 1.2.1.27). Catalysed by malonate-semialdehyde dehydrogenase (acetylating) / methylmalonate-semialdehyde dehydrogenase: M662_06175.
  Succinate <=> Succinyl-CoA. ATP + Succinate + CoA <=> ADP + Orthophosphate + Succinyl-CoA (R00405, EC 6.2.1.5). Catalysed by succinyl-CoA synthetase alpha subunit: sucD (M662_09125); succinyl-CoA synthetase beta subunit: sucC (M662_09120).
  2-Hydroxybutanoic acid <=> 2-Oxobutanoate. 2-Hydroxybutanoic acid + NAD+ <=> 2-Oxobutanoate + NADH + H+ (R01000, EC 1.1.1.27). Catalysed by L-lactate dehydrogenase: M662_16235.
  Glycerone phosphate => Methylglyoxal. Glycerone phosphate <=> Methylglyoxal + Orthophosphate (R01016, EC 4.2.3.3). Catalysed by methylglyoxal synthase: mgsA (M662_10225).
  Hydroxyacetone => Propane-1,2-diol. Propane-1,2-diol + NAD+ <=> Hydroxyacetone + NADH + H+ (R10717, EC 1.1.1.6). Catalysed by glycerol dehydrogenase: M662_15725.
  (S)-Lactaldehyde <=> Methylglyoxal. (S)-Lactaldehyde + NAD+ <=> Methylglyoxal + NADH + H+ (R10715, EC 1.1.1.6). Catalysed by glycerol dehydrogenase: M662_15725.

Modules complete in this genome:
  Methylcitrate cycle (M00982)
